iEhel (maureencarey/paradigm): Purine metabolism
Organism: an organism or community that the file does not name
7 reactions and 3 genes.
The model file names no subsystems; reactions are grouped by the subsystem or pathway that their identifiers have in BiGG, VMH, KEGG or MetaCyc, so a group may be only a fragment of its pathway.

1. Nucleoside diphosphate kinase  ATPIDP (NDPK9), EC 2.7.4.6
   ATP + IDP -> ADP + ITP  (cytoplasm)

2. Guanylate cyclase (GUAC), EC 4.6.1.1, 4.6.1.2
   GTP -> 3',5'-Cyclic GMP + H+ + Diphosphate  (cytoplasm)
   Genes: EHEL_090460 or EHEL_111040

3. DGTP:pyruvate 2-O-phosphotransferase, cytosol (AGPOP), EC 2.7.1.40
   DGDP + H+ + Phosphoenolpyruvate -> DGTP + Pyruvate  (cytoplasm)
   Genes: EHEL_090610

4. ATP:GDP phosphotransferase, mitochondria (ATGDmc), EC 2.7.4.6
   ATP + GDP + H+ -> ADP + GTP  (cytoplasm)

5. ATP:dGDP phosphotransferase, mitochondria (ATDGDmc), EC 2.7.4.6
   ATP + DGDP + H+ -> ADP + DGTP  (cytoplasm)

6. (S)(+)-allantoin amidohydrolase (ATNAHc), EC 3.5.2.5
   Allantoin + H2O + H+ -> Allantoate  (cytoplasm)

7. Allantoate amidinohydrolase (ATAHc), EC 3.5.3.4
   Allantoate + H2O + H+ -> (-)-Ureidoglycolate + Urea CH4N2O  (cytoplasm)